KBase model GCF_000013085.1: Peptidoglycan biosynthesis
Organism: Rhodospirillum rubrum ATCC 11170
7 reactions and 5 genes.
The model file names no subsystems; reactions are grouped by the subsystem or pathway that their identifiers have in BiGG, VMH, KEGG or MetaCyc, so a group may be only a fragment of its pathway.

reaction | equation | compartment | EC | gene rule | PMID
Undecaprenyl-diphosphate phosphohydrolase | H2O + Bactoprenyl diphosphate → Phosphate + 2 H+ + Undecaprenylphosphate | cytosol | 3.6.1.27 | Rru_A0017 and Rru_A1803 | -
UDPMurAc(oyl-L-Ala-D-gamma-Glu-L-Lys-D-Ala-D-Ala):undecaprenyl-phosphate phospho-N-acetylmuramoyl-pentapeptide-transferase | Undecaprenylphosphate + UDPMurAc(oyl-L-Ala-D-gamma-Glu-L-Lys-D-Ala-D-Ala) ⇌ UMP + MurAc(oyl-L-Ala-D-gamma-Glu-L-Lys-D-Ala-D-Ala)-diphospho- undecaprenol | cytosol | 2.7.8.13 | Rru_A0953 | -
UDP-N-acetylmuramoyl-L-alanyl-gamma-D-glutamyl-meso-2,6-diaminopimeloyl-D-alanyl-D-alanine:undecaprenyl-phosphate phospho-N-acetylmuramoyl-pentapeptide-transferase | Undecaprenylphosphate + UDP-N-acetylmuramoyl-L-alanyl-D-glutamyl-6-carboxy-L-lysyl-D-alanyl- D-alanine ⇌ UMP + Undecaprenyl-diphospho-N-acetylmuramoyl-L-alanyl-D-glutamyl-meso-2-6-diaminopimeloyl-D-alanyl-D-alanine | cytosol | 2.7.8.13 | Rru_A0953 | -
UDP-N-acetyl-D-glucosamine:undecaprenyl-diphospho-N-acetylmuramoyl-L-alanyl-gamma-D-glutamyl-meso-2,6-diaminopimeloyl-D-alanyl-D-alanine 4-beta-N-acetylglucosaminlytransferase | UDP-N-acetylglucosamine + Undecaprenyl-diphospho-N-acetylmuramoyl-L-alanyl-D-glutamyl-meso-2-6-diaminopimeloyl-D-alanyl-D-alanine ⇌ UDP + Undecaprenyl-diphospho-N-acetylmuramoyl--N-acetylglucosamine-L-ala-D-glu-meso-2-6-diaminopimeloyl-D-ala-D-ala | cytosol | 2.4.1.227 | Rru_A0950 | -
Undecaprenyl-diphospho-N-acetylmuramoyl-(N-acetylglucosamine)- | ATP + NH3 + Undecaprenyl-diphospho-N-acetylmuramoyl--N-acetylglucosamine-L-ala-D-glu-meso-2-6-diaminopimeloyl-D-ala-D-ala → ADP + Phosphate + H+ + Undecaprenyl-diphospho-N-acetylmuramoyl-(N-acetylglucosamine)-L-alanyl-D-glutaminyl-meso-2,6-diaminopimeloyl-D-alanyl-D-alanine | cytosol | 6.3.1.2 | Rru_A2086 | -
UDP-N-acetyl-D-glucosamine:N-acetyl-alpha-D-muramyl(oyl-L-Ala-gamma-D-Glu-L-Lys-D-Ala-D-Ala)-diphosphoundecaprenol 4-beta-N-acetylglucosaminlytransferase | UDP-N-acetylglucosamine + MurAc(oyl-L-Ala-D-gamma-Glu-L-Lys-D-Ala-D-Ala)-diphospho- undecaprenol ⇌ UDP + Undecaprenyl-diphospho-N-acetylmuramoyl-(N-acetylglucosamine)-L-alanyl-gamma-D-glutamyl-L-lysyl-D-alanyl-D-alanine | cytosol | 2.4.1.227 | Rru_A0950 | -
Undecaprenyl-diphospho-N-acetylmuramoyl-(N-acetylglucosamine)-L-alanyl-gamma-D-glutamyl-L-lysyl-D-alanyl-D-alanine:ammonia ligase (ADP-forming) | ATP + NH3 + Undecaprenyl-diphospho-N-acetylmuramoyl-(N-acetylglucosamine)-L-alanyl-gamma-D-glutamyl-L-lysyl-D-alanyl-D-alanine → ADP + Phosphate + H+ + Undecaprenyl-diphospho-N-acetylmuramoyl-(N-acetylglucosamine)-L-alanyl-D-isoglutaminyl-L-lysyl-D-alanyl-D-alanine | cytosol | 6.3.5.- | Rru_A2086 | -

Genes: Rru_A0950, Rru_A0953, Rru_A2086, Rru_A0017, Rru_A1803